One subsystem of AGORA2 Escherichia coli O25b H4 ST131 str EC958, a genome-scale metabolic model of Escherichia coli O25b H4 ST131 str EC958, version 2.01: 4 reactions and 3 genes.

1. Dimethylallyltranstransferase, EC 2.5.1.1
   Dimethylallyl diphosphate + Isopentenyl diphosphate -> Geranyl diphosphate + Diphosphate  (cytosol)
   Genes: unknown genes and EC958_RS18265 and EC958_RS02210

2. Geranyltranstransferase, EC 2.5.1.10
   Geranyl diphosphate + Isopentenyl diphosphate -> Farnesyl diphosphate + Diphosphate  (cytosol)
   Genes: unknown gene and EC958_RS02210 and unknown gene and EC958_RS18265

3. Farnesyltranstransferase, EC 2.5.1.29
   Farnesyl diphosphate + Isopentenyl diphosphate -> 2-trans,6-trans,10-trans-geranylgeranyl diphosphate(3-) + Diphosphate  (cytosol)
   Genes: EC958_RS18265

4. Farnesyltranstransferase (Trans, Trans, Cis-Geranylgeranyl Diphosphate-Generating), EC 2.5.1.-
   Farnesyl diphosphate + Isopentenyl diphosphate -> Diphosphate + trans,trans,cis-Geranylgeranyl diphosphate  (cytosol)
   Genes: EC958_RS00970

Genes: EC958_RS18265, EC958_RS02210, EC958_RS00970

Subsystem: Cholesterol metabolism